Alanine and aspartate metabolism in Escherichia coli 4 0522
Subsystem of AGORA2 Escherichia coli 4 0522, a genome-scale metabolic model of Escherichia coli 4 0522, version 2.01. It holds 12 reactions and 18 genes.

1. Alanine Racemase, EC 5.1.1.1
   L-alanine <-> D-alanine  (cytosol)
   Genes: 869681.4.5021.peg or 869681.4.5151.peg
   Rhea 20252; KEGG R00401; MetaNetX MNXR95693

2. D-alanine--D-alanine ligase (EC 6.3.2.4)
   2 D-alanine + ATP -> ADP + D-Alanyl-D-alanine + H+ + phosphate  (cytosol)
   MetaNetX MNXR614

3. D-Amino acid dehydrogenase, EC 1.4.99.1
   D-alanine + FAD + H2O -> FADH2 + Ammonium + Pyruvate  (cytosol)
   Genes: EC40522_RS04605 or WP_001266908.1
   MetaNetX MNXR82105

4. N-Acetyl-L-Aspartate Amidohydrolase, EC 3.5.1.15
   N-acetyl-L-aspartate(2-) + H2O -> Acetate + L-aspartate  (cytosol)
   Genes: EC40522_RS12760
   MetaNetX MNXR101806

5. Argininosuccinate Synthase, EC 6.3.4.5
   L-aspartate + ATP + L-citrulline -> AMP + N(omega)-(L-Arginino)succinate + H+ + Diphosphate  (cytosol)
   Genes: 869681.4.3932_23.peg
   Rhea 10935; KEGG R01954; MetaNetX MNXR95949

6. Argininosuccinate Lyase, EC 4.3.2.1
   N(omega)-(L-Arginino)succinate <-> L-arginine + Fumarate  (cytosol)
   Genes: 869681.4.4981_25.peg or 869681.4.5517_26.peg
   Rhea 24023; KEGG R01086; MetaNetX MNXR95948

7. Asparagine Synthase (Glutamine-Hydrolysing), EC 6.3.5.4
   L-aspartate + ATP + L-glutamine + H2O -> AMP + L-asparagine + L-glutamate + H+ + Diphosphate  (cytosol)
   Genes: 869681.4.2712_11.peg
   Rhea 12231; KEGG R00578; MetaNetX MNXR96059

8. L Aspartate ammonia ligase ADP forming
   L-aspartate + ATP + Ammonium <-> ADP + L-asparagine + H+ + phosphate  (cytosol)
   Genes: EC40522_RS03480
   MetaNetX MNXR93660

9. L-Asparagine Amidohydrolase / Cyanoamino Acid Metabolism / Nitrogen Metabolism Ec:3.5.1.1 Ec:3.5.1.38
   L-asparagine + H2O -> L-aspartate + Ammonium  (cytosol)
   Genes: 869681.4.3211_16.peg or 869681.4.4928_15.peg
   MetaNetX MNXR81754

10. asparagine synthetase, EC 6.3.1.1
   L-aspartate + ATP + Ammonium -> AMP + L-asparagine + H+ + Diphosphate  (cytosol)
   Genes: 869681.4.5740.peg
   MetaNetX MNXR81756

11. L-aspartase, EC 4.3.1.1
   L-aspartate -> Fumarate + Ammonium  (cytosol)
   Genes: EC40522_RS24825 or WP_000069437.1
   Rhea 16604; KEGG R00490; MetaNetX MNXR96099

12. Aspartate Transaminase, EC 2.6.1.1
   2-Oxoglutarate + L-aspartate <-> L-glutamate + Oxaloacetate  (cytosol)
   Genes: 869681.4.1330.peg or 869681.4.2405.peg or 869681.4.4225.peg
   Rhea 21827; KEGG R00355; MetaNetX MNXR96079